SRR9275472.asm1 (Gibbons-Lab/2021_microbiome_course_data): Pyruvate metabolism
Organism: an organism or community that the file does not name
11 reactions and 15 genes.
The model file names no subsystems; reactions are grouped by the subsystem or pathway that their identifiers have in BiGG, VMH, KEGG or MetaCyc, so a group may be only a fragment of its pathway.

- Acetate + ATP <=> Acetyl phosphate + ADP in the cytosol. Acetate kinase (EC 2.7.2.1, 2.7.2.15), encoded by k141_102_14 or k141_69_72.
- Acetyl-CoA + Phosphate <=> Acetyl phosphate + CoA in the cytosol. Phosphotransacetylase (EC 2.3.1.8), encoded by k141_102_13.
- L-Lactaldehyde + NAD+ <=> H+ + Methylglyoxal + NADH in the cytosol. Alcohol dehydrogenase (L-lactaldehyde) (EC 1.1.1.21, 1.1.1.6, 1.1.1.78), encoded by k141_69_64.
- H2O + Methylglyoxal + NAD+ => 2 H+ + NADH + Pyruvate in the cytosol. PANO, encoded by k141_69_52.
- CoA + Pyruvate => Acetyl-CoA + Formate in the cytosol. Pyruvate formate lyase (EC 2.3.1.54), encoded by k141_74_13 or (k141_74_13 and k141_74_14).
- Acetaldehyde + CoA + NAD+ <=> Acetyl-CoA + H+ + NADH in the cytosol. Acetaldehyde dehydrogenase (acetylating) (EC 1.2.1.10), encoded by k141_62_20 or k141_75_51.
- Acetol cytosol + H+ + NADPH => (S)-Propane-1,2-diol + NADP+ in the cytosol. Aldose reductase (acetol), encoded by k141_20_39 or k141_75_51.
- L-Lactate <=> D-Lactate in the cytosol. Lactate racemase (EC 5.1.2.1), encoded by k141_20_23.
- ATP [cytosol] + H2O [cytosol] + Sodium [cytosol] => ADP [cytosol] + H+ [cytosol] + Sodium [extracellular space] + Phosphate [cytosol]. Sodium transport out via ABC system (EC 3.6.3.15, 3.6.3.7), encoded by k141_37_94.
- Acetaldehyde + H+ + NADH <=> Ethanol + NAD+ in the cytosol. Alcohol dehydrogenase  reverse rxn  acetaldehyde   ethanol (EC 1.1.1.1, 1.1.1.71), encoded by k141_37_98 or k141_69_87.
- Ethanol + NAD+ <=> Acetaldehyde + H+ + NADH in the cytosol. Alcohol dehydrogenase (ethanol) (EC 1.1.1.1, 1.1.1.71), encoded by k141_37_67 or k141_37_98 or k141_62_20 or k141_69_87 or k141_75_51.

Genes: k141_62_20, k141_75_51, k141_102_14, k141_69_72, k141_69_64, k141_37_98, k141_69_87, k141_37_67, k141_20_39, k141_20_23, k141_37_94, k141_69_52, k141_74_13, k141_74_14, k141_102_13